Pathway: Oxidative phosphorylation - Nocardioides sp. LMS-CY
KEGG pathway nocl00190
Organism: Nocardioides sp. LMS-CY (Prokaryotes > Bacteria > Actinomycetota > Nocardioides)
Projected from a reference pathway through KEGG orthologs, so not all of it need apply to this organism.
Only part of this genome's gene assignments is listed here.
Class: Metabolism > Energy metabolism

Reactions:
- Ubiquinone + NADH + H+ => Ubiquinol + NAD+. Ubiquinone + NADH + H+ + 4 H+ <=> Ubiquinol + NAD+ + 4 H+ (R11945, EC 7.1.1.2). Catalysed by NADH-quinone oxidoreductase subunit D: KM427_04120; NADH-quinone oxidoreductase subunit E: nuoE (KM427_04125); NADH-quinone oxidoreductase subunit F: nuoF (KM427_04130); NADH-quinone oxidoreductase subunit H: nuoH (KM427_04140); NADH-quinone oxidoreductase subunit I: nuoI (KM427_04145); NADH-quinone oxidoreductase subunit J: KM427_04150; NADH-quinone oxidoreductase subunit K: nuoK (KM427_04155); NADH-quinone oxidoreductase subunit L: nuoL (KM427_04160); NADH-quinone oxidoreductase subunit N: nuoN (KM427_04170).

Other genes on the map:
- cydB (KM427_20960): cytochrome bd ubiquinol oxidase subunit II [K00426; EC 7.1.1.7]
- KM427_03620: inorganic diphosphatase [K01507; EC 3.6.1.1]
- atpB (KM427_09035): F-type H+-transporting ATPase subunit a [K02108]
- atpE (KM427_09040): F-type H+-transporting ATPase subunit c [K02110]
- atpA (KM427_09055): F-type H+/Na+-transporting ATPase subunit alpha [K02111; EC 7.1.2.2, 7.2.2.1]
- atpD (KM427_09065): F-type H+/Na+-transporting ATPase subunit beta [K02112; EC 7.1.2.2, 7.2.2.1]
- ctaD (KM427_10605): cytochrome c oxidase subunit I [K02274; EC 7.1.1.9]
- coxB (KM427_10600): cytochrome c oxidase subunit II [K02275; EC 7.1.1.9]
- ppk2 (KM427_12470): polyphosphate kinase [K22468; EC 2.7.4.34]

Modules complete in this genome:
- NADH:quinone oxidoreductase, prokaryotes (M00144)
- Cytochrome c oxidase, prokaryotes (M00155)
- F-type ATPase, prokaryotes and chloroplasts (M00157)
